MetaCyc:photorespiration III in an organism or community that the file does not name
Subsystem of Model Exported from COBRA Toolbox (emilpaulitz/PCM), a genome-scale metabolic model of an organism or community that the file does not name. It holds 6 reactions and 6 genes.

- NADH + Hydroxypyruvate + 0.44804 prot_standard => Glycerate + NAD+ in the chloroplast. D-glycerate:NAD+ 2-oxidoreductase (EC 1.1.1.26, 1.1.1.29, 1.1.1.81), no gene assigned. Rhea 17905, 17906; KEGG R01388; MetaNetX MNXR100325. Imported from aragem model, gpr from Uniprot
- Adenosine 5-triphosphate + Glycerate + 0.334899 prot_G00176 => Adenosine 5-diphosphate + H+, proton + 3-Phosphoglycerate in the chloroplast. GCEA kinase (EC 2.7.1.31), encoded by ATBla_1_1G72200. Rhea 23516, 23517; KEGG R01514; MetaNetX MNXR100328.
- O2, oxygen + Ribulose 1,5-bisphosphate + 3 rubisco carboxylation/oxygenation constraint + 1.14905 prot_G00076 + 3.58774 prot_O03042 => 2 H+, proton + 3-Phosphoglycerate + 2-Phosphoglycolate in the chloroplast. RuBisCO (EC 4.1.1.39), encoded by ATBla_1_1G59590 and AtCg00490. Rhea 36631, 36632; KEGG R03140; MetaNetX MNXR191183.
- H2O, water + 2-Phosphoglycolate + 0.0315963 prot_G01290 => Orthophosphate + Glycolate in the chloroplast. 2-phosphoglycolate phosphohydrolase (EC 3.1.3.18), encoded by ATBla_1_5G36580. Rhea 14369, 14370; KEGG R01334; MetaNetX MNXR102543.
- O2, oxygen + Ribulose 1,5-bisphosphate + 3 rubisco carboxylation/oxygenation constraint + 1.15244 prot_G01498 + 3.58774 prot_O03042 => 2 H+, proton + 3-Phosphoglycerate + 2-Phosphoglycolate in the chloroplast. RuBisCO (EC 4.1.1.39), encoded by ATBla_1_5G37930 and AtCg00490. Rhea 36631, 36632; KEGG R03140; MetaNetX MNXR191183.
- O2, oxygen + Ribulose 1,5-bisphosphate + 3 rubisco carboxylation/oxygenation constraint + 1.15352 prot_G01352 + 3.58774 prot_O03042 => 2 H+, proton + 3-Phosphoglycerate + 2-Phosphoglycolate in the chloroplast. RuBisCO (EC 4.1.1.39), encoded by ATBla_1_5G37940 and AtCg00490. Rhea 36631, 36632; KEGG R03140; MetaNetX MNXR191183.

Genes: ATBla_1_1G72200, ATBla_1_5G36580, ATBla_1_1G59590, AtCg00490, ATBla_1_5G37930, ATBla_1_5G37940